32022.895 (emmamglass/PATHGENN): Glyoxylate and dicarboxylate metabolism
Organism: Campylobacter jejuni subsp. jejuni
7 reactions and 17 genes.
The model file names no subsystems; reactions are grouped by the subsystem or pathway that their identifiers have in BiGG, VMH, KEGG or MetaCyc, so a group may be only a fragment of its pathway.
Gene identifiers with a prefix, such as cje:Cj0790, appear to be sequence matches in KEGG and can belong to other species.

1. Formyltetrahydrofolate Hydrolase (rxn32194_c), EC 3.5.1.10
   H2O + 10-Formyltetrahydrofolate <-> Formate + H+ + Tetrahydrofolate  (cytosol)
   Genes: cje:Cj0790

2. Nad+ Oxidoreductase (rxn33328_c), EC 1.17.1.9, 1.2.1.2
   Formate + NAD -> NADH + CO2  (cytosol)
   Genes: cjj:CJJ81176_1503 or cjn:ICDCCJ07001_1436 or cjj:CJJ81176_1504 or ars:ADJ73_15355 or cjs:CJS3_1588 or chyo:CHH_1521

3. CAT (rxn31381_c), EC 1.11.1.21, 1.11.1.6
   2 H2O2 -> 2 H2O + O2  (cytosol)
   Genes: cjer:H730_07885

4. Phosphoglycolate Phosphatase, Glyoxysomal (rxn35247_c), EC 3.1.3.18
   2-Phosphoglycolate + H2O -> Phosphate + Glycolate  (cytosol)
   Genes: cjw:PJ18_07505 or cjj:CJJ81176_1247

5. (S)-2-Hydroxy-Acid Oxidase (rxn34231_c), EC 1.1.3.15
   O2 + Glycolate -> H2O2 + Glyoxalate  (cytosol)
   Genes: dhd:Dhaf_0706 or cjj:CJJ81176_1226 or cjp:A911_04780 or dao:Desac_0637 or ftq:RO31_1351

6. Glycolate dehydrogenase (NAD) (rxn34300_c), EC 1.1.1.26, 1.1.1.29, 1.1.99.14
   NAD + Glycolate <-> NADH + Glyoxalate + H+  (cytosol)
   Genes: cje:Cj0373

7. (2S)-ethylmalonyl-CoA epimerase (rxn16825_c), EC 5.1.99.1
   Ethylmalonyl-CoA <-> (2R)-ethylmalonyl-CoA  (cytosol)
   Genes: cjb:BN148_1301

Genes: cjj:CJJ81176_1503, cjn:ICDCCJ07001_1436, cjj:CJJ81176_1504, ars:ADJ73_15355, cjs:CJS3_1588, chyo:CHH_1521, dhd:Dhaf_0706, cjj:CJJ81176_1226, cjp:A911_04780, dao:Desac_0637, ftq:RO31_1351, cje:Cj0790, cjer:H730_07885, cjw:PJ18_07505, cjj:CJJ81176_1247, cje:Cj0373, cjb:BN148_1301